Cardiolipin Biosynthesis CL(11:0/i-24:0/25:0/a-25:0) (SMP0188920)

Organism: Homo sapiens
Category: Metabolite Pathway / Metabolic

Description
Cardiolipin (CL) is an important component of the inner mitochondrial membrane where it constitutes about 20% of the total lipid composition. It is essential for the optimal function of numerous enzymes that are involved in mitochondrial energy metabolism (Wikipedia). Cardiolipin biosynthesis occurs mainly in the mitochondria, but there also exists an alternative synthesis route for CDP-diacylglycerol that takes place in the endoplasmic reticulum. This second route may supplement this pathway. All membrane-localized enzymes are coloured dark green in the image. First, dihydroxyacetone phosphate (or glycerone phosphate) from glycolysis is used by the cytosolic enzyme glycerol-3-phosphate dehydrogenase [NAD(+)] to synthesize sn-glycerol 3-phosphate. Second, the mitochondrial outer membrane enzyme glycerol-3-phosphate acyltransferase esterifies an acyl-group to the sn-1 position of sn-glycerol 3-phosphate to form 1-acyl-sn-glycerol 3-phosphate (lysophosphatidic acid or LPA). Third, the enzyme 1-acyl-sn-glycerol-3-phosphate acyltransferase converts LPA into phosphatidic acid (PA or 1,2-diacyl-sn-glycerol 3-phosphate) by esterifying an acyl-group to the sn-2 position of the glycerol backbone. PA is then transferred to the inner mitochondrial membrane to continue cardiolipin synthesis. Fourth, magnesium-dependent phosphatidate cytidylyltransferase catalyzes the conversion of PA into CDP-diacylglycerol. Fifth, CDP-diacylglycerol--glycerol-3-phosphate 3-phosphatidyltransferase synthesizes phosphatidylglycerophosphate (PGP). Sixth, phosphatidylglycerophosphatase and protein-tyrosine phosphatase dephosphorylates PGP to form phosphatidylglycerol (PG). Last, cardiolipin synthase catalyzes the synthesis of cardiolipin by transferring a phosphatidyl group from a second CDP-diacylglycerol to PG. It requires a divalent metal cation cofactor.

References
PMID 16678169, PMID 21173190, PMID 22409430, PMID 16460752, PMID 24549054, PMID 7772607, PMID 14702039, PMID 17974005